One subsystem of Path2Models BMID000000141977, a genome-scale metabolic model of Xylella fastidiosa (strain 9a5c): 10 reactions and 8 genes.
The model assigns no subsystems; reactions are grouped by the KEGG pathway of their KEGG reaction, so a group may be only a fragment of its pathway. Arrows are two-way because the pipeline did not curate directions.

1. 1-(5-phospho-D-ribosyl)-ATP:diphosphate phospho-alpha-D-ribosyl-transferase, EC 2.4.2.17
   ATP + 5-phosphoribosyl diphosphate <=> diphosphate(3-) + 1-(5-phospho-D-ribosyl)-ATP  (intracellular)
   Genes: XF2220

2. Phosphoribosyl-ATP pyrophosphohydrolase, EC 3.6.1.31
   H(+) + diphosphate(3-) + 1-(5-phosphoribosyl)-5'-AMP <=> 1-(5-phospho-D-ribosyl)-ATP + H2O  (intracellular)
   Genes: XF2213

3. 5-Amino-2-oxopentanoate:2-oxoglutarate aminotransferase, EC 2.6.1.9
   3-(imidazol-4-yl)-2-oxopropyl phosphate(2-) + L-glutamate <=> L-histidinol phosphate(1-) + 2-oxoglutarate  (intracellular)
   Genes: XF2218

4. L-Histidinol-phosphate phosphohydrolase, EC 3.1.3.15
   L-histidinol(1+) + phosphate <=> L-histidinol phosphate(1-) + H2O  (intracellular)
   Genes: XF2217

5. D-erythro-1-(Imidazol-4-yl)glycerol 3-phosphate hydro-lyase, EC 4.2.1.19
   3-(imidazol-4-yl)-2-oxopropyl phosphate(2-) + H2O <=> D-erythro-1-(imidazol-4-yl)glycerol 3-phosphate(2-)  (intracellular)
   Genes: XF2217

6. R04558, EC 2.4.2.-, 4.1.3.-
   H(+) + D-erythro-1-(imidazol-4-yl)glycerol 3-phosphate(2-) + 5-amino-1-(5-phospho-D-ribosyl)imidazole-4-carboxamide(2-) + L-glutamate <=> 5-[(5-phospho-1-deoxy-D-ribulos-1-ylimino)methylamino]-1-(5-phospho-D-ribosyl)imidazole-4-carboxamide + L-glutamine zwitterion  (intracellular)
   Genes: XF2214 or XF2216

7. N-(5'-Phospho-D-ribosylformimino)-5-amino-1- (5''-phospho-D-ribosyl)-4-imidazolecarboxamide ketol-isomerase, EC 5.3.1.16
   1-(5-phospho-D-ribosyl)-5-[(5-phospho-D-ribosylamino)methylideneamino]imidazole-4-carboxamide(4-) <=> 5-[(5-phospho-1-deoxy-D-ribulos-1-ylimino)methylamino]-1-(5-phospho-D-ribosyl)imidazole-4-carboxamide  (intracellular)
   Genes: XF2215

8. 1-(5-phospho-D-ribosyl)-AMP 1,6-hydrolase, EC 3.5.4.19
   1-(5-phospho-D-ribosyl)-5-[(5-phospho-D-ribosylamino)methylideneamino]imidazole-4-carboxamide(4-) <=> 1-(5-phosphoribosyl)-5'-AMP + H2O  (intracellular)
   Genes: XF2213

9. L-histidinal:NAD+ oxidoreductase, EC 1.1.1.23
   H2O + L-histidinal + NAD(+) <=> 2 H(+) + NADH(2-) + L-histidine zwitterion  (intracellular)
   Genes: XF2219

10. L-Histidinol:NAD+ oxidoreductase, EC 1.1.1.23
   H(+) + NADH(2-) + L-histidinal <=> L-histidinol(1+) + NAD(+)  (intracellular)
   Genes: XF2219

Subsystem: Histidine metabolism